Pathway: Biosynthesis of nucleotide sugars - Chryseobacterium suipulveris
KEGG pathway csup01250
Organism: Chryseobacterium suipulveris (Prokaryotes > Bacteria > Bacteroidota > Chryseobacterium)
The steps and any description are KEGG's general ones. This genome's genes are matched to them by orthology.
Only part of this genome's gene assignments is listed here.
Class: Pathway map

CMP-KDO biosynthesis, ribulose-5P => CMP-KDO (module M00063, complete in this genome):
Step 1: D-Ribulose 5-phosphate => D-Arabinose 5-phosphate. D-Arabinose 5-phosphate <=> D-Ribulose 5-phosphate (R01530, EC 5.3.1.13). Catalysed by arabinose-5-phosphate isomerase: MTP09_05050.
Step 2: D-Arabinose 5-phosphate => 3-Deoxy-D-manno-octulosonate 8-phosphate. 3-Deoxy-D-manno-octulosonate 8-phosphate + Orthophosphate <=> Phosphoenolpyruvate + D-Arabinose 5-phosphate + H2O (R03254, EC 2.5.1.55). Catalysed by 2-dehydro-3-deoxyphosphooctonate aldolase (KDO 8-P synthase): kdsA (MTP09_08395).
Step 3: 3-Deoxy-D-manno-octulosonate 8-phosphate => 3-Deoxy-D-manno-octulosonate. 3-Deoxy-D-manno-octulosonate 8-phosphate + H2O <=> 3-Deoxy-D-manno-octulosonate + Orthophosphate (R03350, EC 3.1.3.45). Catalysed by 3-deoxy-D-manno-octulosonate 8-phosphate phosphatase (KDO 8-P phosphatase): MTP09_00160.
Step 4: 3-Deoxy-D-manno-octulosonate => CMP-3-deoxy-D-manno-octulosonate. CTP + 3-Deoxy-D-manno-octulosonate <=> Diphosphate + CMP-3-deoxy-D-manno-octulosonate (R03351, EC 2.7.7.38). Catalysed by 3-deoxy-manno-octulosonate cytidylyltransferase (CMP-KDO synthetase): kdsB (MTP09_07700).

dTDP-L-Rha biosynthesis, Glc-1P => dTDP-L-Rha (module M00793, complete in this genome):
Step 1: D-Glucose 1-phosphate => dTDP-glucose. dTTP + D-Glucose 1-phosphate <=> Diphosphate + dTDP-glucose (R02328, EC 2.7.7.24). Catalysed by glucose-1-phosphate thymidylyltransferase: rfbA (MTP09_02665), MTP09_12890.
Step 2: dTDP-glucose => dTDP-4-oxo-6-deoxy-D-glucose. dTDP-glucose <=> dTDP-4-oxo-6-deoxy-D-glucose + H2O (R06513, EC 4.2.1.46). Catalysed by dTDP-glucose 4,6-dehydratase: rfbB (MTP09_02660).
Step 3: dTDP-4-oxo-6-deoxy-D-glucose <=> dTDP-4-dehydro-beta-L-rhamnose (R06514, EC 5.1.3.13). Catalysed by dTDP-4-dehydrorhamnose 3,5-epimerase: rfbC (MTP09_02655).
Step 4: dTDP-4-dehydro-beta-L-rhamnose => dTDP-L-rhamnose. dTDP-L-rhamnose + NADP+ <=> dTDP-4-dehydro-beta-L-rhamnose + NADPH + H+ (R02777, EC 1.1.1.133). Catalysed by dTDP-4-dehydrorhamnose reductase: MTP09_02625, rfbD (MTP09_12995).

UDP-GalNAcA biosynthesis, UDP-GlcNAc => UDP-GalNAcA (module M01036, complete in this genome):
Step 1: UDP-N-acetyl-alpha-D-glucosamine => UDP-N-acetyl-2-amino-2-deoxy-D-glucuronate. UDP-N-acetyl-alpha-D-glucosamine + 2 NAD+ + H2O <=> UDP-N-acetyl-2-amino-2-deoxy-D-glucuronate + 2 NADH + 2 H+ (R00421, EC 1.1.1.136). Catalysed by UDP-N-acetyl-D-glucosamine/UDP-N-acetyl-D-galactosamine dehydrogenase: MTP09_02430.
Step 2: UDP-N-acetyl-2-amino-2-deoxy-D-glucuronate <=> UDP-N-acetyl-D-galactosaminuronic acid (R08706, EC 5.1.3.45). Catalysed by UDP-N-acetylglucosamine/UDP-N-acetyl-alpha-D-glucosaminouronate 4-epimerase: MTP09_02420.
Step 3: From the substrate of step 1: UDP-N-acetyl-alpha-D-glucosamine <=> UDP-N-acetyl-D-galactosamine (R00418, EC 5.1.3.7). Catalysed by UDP-N-acetylglucosamine/UDP-N-acetyl-alpha-D-glucosaminouronate 4-epimerase: MTP09_02420.
Step 4: UDP-N-acetyl-D-galactosamine => UDP-N-acetyl-D-galactosaminuronic acid. UDP-N-acetyl-D-galactosamine + 2 NAD+ + H2O <=> UDP-N-acetyl-D-galactosaminuronic acid + 2 NADH + 2 H+ (R06894, EC 1.1.1.-). Catalysed by UDP-N-acetyl-D-glucosamine/UDP-N-acetyl-D-galactosamine dehydrogenase: MTP09_02430.

GDP-Man biosynthesis, Fru-6P => GDP-Man (module M01000, complete in this genome):
Step 1: D-Fructose 6-phosphate <=> D-Mannose 6-phosphate. D-Mannose 6-phosphate <=> D-Fructose 6-phosphate (R00772, EC 5.3.1.8). Catalysed by mannose-6-phosphate isomerase: MTP09_11640.
Step 2: D-Mannose 6-phosphate <=> D-Mannose 1-phosphate (R01818, EC 5.4.2.8). Catalysed by phosphomannomutase: glmM (MTP09_00035).
Step 3: D-Mannose 1-phosphate => GDP-mannose. GTP + D-Mannose 1-phosphate <=> Diphosphate + GDP-mannose (R00885, EC 2.7.7.13). Catalysed by mannose-1-phosphate guanylyltransferase: MTP09_00385.

UDP-GlcA/GalA biosynthesis, UDP-Glc => UDP-GlcA => UDP-GalA (module M00999, complete in this genome):
Step 1: UDP-glucose => UDP-glucuronate. UDP-glucose + H2O + 2 NAD+ <=> UDP-glucuronate + 2 NADH + 2 H+ (R00286, EC 1.1.1.22). Catalysed by UDPglucose 6-dehydrogenase: MTP09_01680.
Step 2: UDP-glucuronate <=> UDP-D-galacturonate (R01385, EC 5.1.3.6). Catalysed by UDP-glucuronate 4-epimerase: MTP09_14030.

UDP-MurNAc biosynthesis, Fru-6P => UDP-MurNAc (module M00995, partly present):
Step 1: D-Fructose 6-phosphate => D-Glucosamine 6-phosphate. L-Glutamine + D-Fructose 6-phosphate <=> L-Glutamate + D-Glucosamine 6-phosphate (R00768, EC 2.6.1.16). Catalysed by glutamine---fructose-6-phosphate transaminase (isomerizing): glmS (MTP09_10465).
Step 2: D-Glucosamine 6-phosphate => alpha-D-Glucosamine 1-phosphate. Reaction R02060.
Step 3: alpha-D-Glucosamine 1-phosphate => N-Acetyl-alpha-D-glucosamine 1-phosphate. Reaction R05332.
Step 4: N-Acetyl-alpha-D-glucosamine 1-phosphate => UDP-N-acetyl-alpha-D-glucosamine. Reaction R00416.
Step 5: UDP-N-acetyl-alpha-D-glucosamine => UDP-N-acetyl-3-(1-carboxyvinyl)-D-glucosamine. Phosphoenolpyruvate + UDP-N-acetyl-alpha-D-glucosamine <=> UDP-N-acetyl-3-(1-carboxyvinyl)-D-glucosamine + Orthophosphate (R00660, EC 2.5.1.7). Catalysed by UDP-N-acetylglucosamine 1-carboxyvinyltransferase: murA (MTP09_03920).
Step 6: UDP-N-acetyl-3-(1-carboxyvinyl)-D-glucosamine => UDP-N-acetylmuramate. UDP-N-acetylmuramate + NAD+ <=> UDP-N-acetyl-3-(1-carboxyvinyl)-D-glucosamine + NADH + H+ (R03191, EC 1.3.1.98). Catalysed by UDP-N-acetylmuramate dehydrogenase: murB (MTP09_11795). Alternatively: UDP-N-acetylmuramate + NADP+ <=> UDP-N-acetyl-3-(1-carboxyvinyl)-D-glucosamine + NADPH + H+ (R03192, EC 1.3.1.98). Catalysed by UDP-N-acetylmuramate dehydrogenase: murB.

UDP-Glc biosynthesis, Glc => UDP-Glc (module M00549, partly present):
Step 1: alpha-D-Glucose => alpha-D-Glucose 6-phosphate. ATP + alpha-D-Glucose <=> ADP + alpha-D-Glucose 6-phosphate (R01786, EC 2.7.1.2). Catalysed by glucokinase: MTP09_14045.
Step 2: alpha-D-Glucose 6-phosphate => D-Glucose 1-phosphate. D-Glucose 1-phosphate <=> alpha-D-Glucose 6-phosphate (R00959, EC 5.4.2.2). Catalysed by phosphoglucomutase: MTP09_07720.
Step 3: D-Glucose 1-phosphate => UDP-glucose. Reaction R00289.

UDP-L-FucNAc biosynthesis, UDP-GlcNAc => UDP-L-FucNAc (module M00923, partly present):
Step 1: UDP-N-acetyl-alpha-D-glucosamine => UDP-2-acetamido-2,6-dideoxy-beta-L-arabino-hexos-4-ulose. UDP-N-acetyl-alpha-D-glucosamine <=> UDP-2-acetamido-2,6-dideoxy-beta-L-arabino-hexos-4-ulose + H2O (R09697, EC 4.2.1.115). Catalysed by UDP-N-acetylglucosamine 4,6-dehydratase: MTP09_02610.
Step 2: UDP-2-acetamido-2,6-dideoxy-beta-L-arabino-hexos-4-ulose => UDP-2-acetamido-2,6-dideoxy-beta-L-lyxo-4-hexulose. Reaction R12553.
Step 3: UDP-2-acetamido-2,6-dideoxy-beta-L-lyxo-4-hexulose => UDP-2-acetamido-2,6-dideoxy-beta-L-talose. Reaction R12552.
Step 4: UDP-2-acetamido-2,6-dideoxy-beta-L-talose <=> UDP-N-acetyl-beta-L-fucosamine (R10676, EC 5.1.3.28). Catalysed by UDP-N-acetyl-L-fucosamine synthase: wecB (MTP09_02620).

UDP-MurNAc biosynthesis, anhMurNAc => UDP-MurNAc (module M00996, partly present):
Step 1: 1,6-Anhydro-N-acetyl-beta-muramate => N-Acetylmuramic acid 6-phosphate. ATP + 1,6-Anhydro-N-acetyl-beta-muramate + H2O <=> ADP + N-Acetylmuramic acid 6-phosphate (R12755, EC 2.7.1.170). Catalysed by anhydro-N-acetylmuramic acid kinase: MTP09_07125.
Step 2: N-Acetylmuramic acid 6-phosphate => N-Acetylmuramate. Reaction R11785.
Step 3: N-Acetylmuramate => N-Acetylmuramic acid alpha-1-phosphate. Reaction R11024.
Step 4: N-Acetylmuramic acid alpha-1-phosphate => UDP-N-acetylmuramate. N-Acetylmuramic acid alpha-1-phosphate + UTP <=> UDP-N-acetylmuramate + Diphosphate (R11025, EC 2.7.7.99). Catalysed by N-acetyl-alpha-D-muramate 1-phosphate uridylyltransferase: MTP09_00610.

Further reactions:
* UDP-2-acetamido-2-deoxy-alpha-D-ribo-hex-3-uluronate => UDP-2-acetamido-3-amino-2,3-dideoxy-alpha-D-glucuronate. UDP-2-acetamido-2-deoxy-alpha-D-ribo-hex-3-uluronate + L-Glutamate <=> UDP-2-acetamido-3-amino-2,3-dideoxy-alpha-D-glucuronate + 2-Oxoglutarate (R10141, EC 2.6.1.98). Catalysed by UDP-2-acetamido-2-deoxy-ribo-hexuluronate aminotransferase: MTP09_04895.
* dTDP-4-oxo-6-deoxy-D-glucose => dTDP-4-amino-4,6-dideoxy-D-galactose. dTDP-4-amino-4,6-dideoxy-D-galactose + 2-Oxoglutarate <=> dTDP-4-oxo-6-deoxy-D-glucose + L-Glutamate (R04438, EC 2.6.1.59). Catalysed by dTDP-4-amino-4,6-dideoxygalactose transaminase: rffA (MTP09_01635).
* UDP-glucose <=> UDP-alpha-D-galactose (R00291, EC 5.1.3.2). Catalysed by UDP-glucose 4-epimerase: galE (MTP09_04900).
* D-Glucose 1-phosphate => ADP-glucose. ATP + D-Glucose 1-phosphate <=> Diphosphate + ADP-glucose (R00948, EC 2.7.7.27). Catalysed by glucose-1-phosphate adenylyltransferase: MTP09_09335.
* dTDP-6-deoxy-beta-L-talose <=> dTDP-L-rhamnose (R10279, EC 5.1.3.25). Catalysed by dTDP-L-rhamnose 4-epimerase: MTP09_02425, MTP09_02495.
* alpha-D-Glucose 6-phosphate <=> D-Fructose 6-phosphate (R13199, EC 5.3.1.9). Catalysed by glucose-6-phosphate isomerase: pgi (MTP09_13595).

Modules complete in this genome:
* CMP-KDO biosynthesis, ribulose-5P => CMP-KDO (M00063)
* dTDP-L-Rha biosynthesis, Glc-1P => dTDP-L-Rha (M00793)
* UDP-GalNAcA biosynthesis, UDP-GlcNAc => UDP-GalNAcA (M01036)
* UDP-GlcA/GalA biosynthesis, UDP-Glc => UDP-GlcA => UDP-GalA (M00999)
* GDP-Man biosynthesis, Fru-6P => GDP-Man (M01000)
